Pyrimidine synthesis in Acinetobacter lwoffii WJ10621
Subsystem of AGORA 1.03 Acinetobacter lwoffii WJ10621, a genome-scale metabolic model of Acinetobacter lwoffii WJ10621. It holds 12 reactions and 18 genes.

1. Carbamoyl-Phosphate Synthase (Glutamine-Hydrolysing), EC 6.3.5.5
   2 ATP + L-glutamine + H2O + Bicarbonate => 2 ADP + Carbamoyl phosphate + L-glutamate(1-) + 2 H+ + phosphate  (cytosol)
   Genes: 1046625.3.peg.2607 or 1046625.3.peg.2608

2. aspartate carbamoyltransferase, EC 2.1.3.2
   L-aspartate(1-) + Carbamoyl phosphate => N-Carbamoyl-L-aspartate + H+ + phosphate  (cytosol)
   Genes: 1046625.3.peg.1020

3. Dihydroorotase, EC 3.5.2.3
   (S)-dihydroorotate + H2O <=> N-Carbamoyl-L-aspartate + H+  (cytosol)
   Genes: 1046625.3.peg.1019 or 1046625.3.peg.4

4. CTP Synthase (Glutamine), EC 6.3.4.2
   ATP + L-glutamine + H2O + UTP => ADP + CTP + L-glutamate(1-) + 2 H+ + phosphate  (cytosol)
   Genes: 1046625.3.peg.807

5. dihydoorotic acid dehydrogenase (quinone8)
   (S)-dihydroorotate + Ubiquinone-8 => Orotate + Ubiquinol-8  (cytosol)
   Genes: g.23426.CDS.1354

6. Orotidine-5-phosphate pyrophosphate phosphoribosyltransferase
   Orotate + 5-Phospho-alpha-D-ribose 1-diphosphate => Orotidine 5-phosphate + Diphosphate  (cytosol)

7. Orotidine-5-Phosphate Decarboxylase, EC 4.1.1.23
   H+ + Orotidine 5-phosphate => CO2 + UMP  (cytosol)
   Genes: 1046625.3.peg.618

8. dihydroorotic acid (menaquinone-8)
   (S)-dihydroorotate + Menaquinone 8 => Menaquinol 8 + Orotate  (cytosol)
   Genes: g.23426.CDS.1354

9. Fumarate dependent DHORD, EC 1.3.98.1
   (S)-dihydroorotate + Fumarate => Orotate + Succinate  (cytosol)
   Genes: 1046625.3.peg.982

10. thymidine kinase GTPThymidine
   GTP + Thymidine => dTMP + GDP + H+  (cytosol)

11. Uridine Kinase (ATP:Uridine), EC 2.7.1.213, 2.7.1.48
   ATP + Uridine => ADP + H+ + UMP  (cytosol)

12. yUMP synthetase
   alpha-D-Ribose 5-phosphate + uracil <=> H2O + Pseudouridine 5-phosphate  (cytosol)
   Genes: (g.23426.CDS.1894 and (g.23426.CDS.1640 or g.23426.CDS.143)) or (g.23426.CDS.1514 and g.23426.CDS.38 and unknown gene and g.23426.CDS.2195 and (g.23426.CDS.195 or g.23426.CDS.2920) and g.23426.CDS.2133)